One subsystem of KBase model GCF_000020905.1, a genome-scale metabolic model of Desulfurococcus amylolyticus 1221n: 11 reactions and 7 genes.
The model file names no subsystems; reactions are grouped by the subsystem or pathway that their identifiers have in BiGG, VMH, KEGG or MetaCyc, so a group may be only a fragment of its pathway.

- H2S + O-Acetyl-L-serine => Acetate + L-Cysteine in the cytosol. O3-acetyl-L-serine:hydrogen-sulfide 2-amino-2-carboxyethyltransferase (EC 2.5.1.47, 2.5.1.65), encoded by DKAM_RS01790.
- H2O + S-Adenosyl-homocysteine <=> Homocysteine + Adenosine in the cytosol. S-Adenosyl-L-homocysteine hydrolase (EC 3.3.1.1), encoded by ahcY [DKAM_RS06110].
- NH3 + 2-Oxobutyrate + MTTL => H2O + L-Methionine in the cytosol. L-methionine methanethiol-lyase (deaminating;2-oxobutanoate-forming) (EC 4.4.1.11), no gene assigned.
- H2O + ATP + L-Methionine => Phosphate + PPi + S-Adenosyl-L-methionine + H+ in the cytosol. ATP:L-methionine S-adenosyltransferase (EC 2.5.1.6), encoded by DKAM_RS00120.
- S-Adenosyl-L-methionine + H+ => CO2 + S-Adenosylmethioninamine in the cytosol. S-adenosyl-L-methionine carboxy-lyase [(5-deoxy-5-adenosyl)(3-aminopropyl)methylsulfonium-forming] (EC 4.1.1.50), encoded by speD [DKAM_RS00015].
- Putrescine + S-Adenosylmethioninamine => H+ + 5-Methylthioadenosine + Spermidine in the cytosol. S-Adenosylmethioninamine:putrescine 3-aminopropyltransferase (EC 2.5.1.16), encoded by DKAM_RS01440.
- Phosphate + 5-Methylthioadenosine <=> Adenine + methylthioribose-1-phosphate in the cytosol. S-methyl-5'-thioadenosine:phosphate S-methyl-5-thio-alpha-D-ribosyl-transferase (EC 2.4.2.28), encoded by DKAM_RS05020.
- methylthioribose-1-phosphate <=> methylthioribulose-1-phosphate in the cytosol. 5-Methylthio-5-deoxy-D-ribose-1-phosphate ketol-isomerase (EC 5.3.1.23), encoded by mtnA [DKAM_RS05900].
- methylthioribulose-1-phosphate => H2O + 2,3-diketo5-methylthio-1-phosphopentane in the cytosol. S-Methyl-5-thio-D-ribulose-1-phosphate hydro-lyase (EC 4.2.1.109), no gene assigned.
- NH3 + Pyruvate + H+ + H2S => H2O + L-Cysteine in the cytosol. L-Cysteine hydrogen-sulfide-lyase (deaminating; pyruvate-forming) (EC 4.1.99.1, 4.4.1.1, 4.4.1.28), no gene assigned.
- L-Glutamate + 4-methylthio 2-oxobutyrate => 2-Oxoglutarate + L-Methionine in the cytosol. 2-keto-4-methylthiobutyrate transamination (EC 2.6.1.5, 2.6.1.57), no gene assigned.

Subsystem: Cysteine and methionine metabolism